De Novo Triacylglycerol Biosynthesis TG(16:0/18:2(9Z,12Z)/18:2(9Z,12Z)) (SMP0065242, PW066252)

Organism: Mus musculus
Category: Metabolite Pathway / Metabolic
Propagated by homology from SMP0015935

Description:
A triglyceride (TG, triacylglycerol, TAG, or triacylglyceride) is an ester derived from glycerol and three fatty acids. Triglycerides are the main constituents of body fat in humans and other animals, as well as vegetable fat. They are also present in the blood to enable the bidirectional transference of adipose fat and blood glucose from the liver, and are a major component of human skin oils (Wikipedia). De novo biosynthesis of triglycerides is also known as the phosphatidic acid pathway, and it is mainly associated with the liver and adipose tissue. All membrane-localized enzymes are coloured dark green in the image. First, dihydroxyacetone phosphate (or glycerone phosphate) from glycolysis is used by the cytosolic enzyme glycerol-3-phosphate dehydrogenase [NAD(+)] to synthesize sn-glycerol 3-phosphate. Second, the mitochondrial outer membrane enzyme glycerol-3-phosphate acyltransferase esterifies an acyl-group to the sn-1 position of sn-glycerol 3-phosphate to form 1-acyl-sn-glycerol 3-phosphate (lysophosphatidic acid or LPA). The next three steps are localized to the endoplasmic reticulum membrane. The enzyme 1-acyl-sn-glycerol-3-phosphate acyltransferase converts LPA into phosphatidic acid (1,2-diacyl-sn-glycerol 3-phosphate) by esterifying an acyl-group to the sn-2 position of the glycerol backbone. Next, magnesium-dependent phosphatidate phosphatase catalyzes the conversion of phosphatidic acid into diacylglycerol. Last, the enzyme diacylglycerol O-acyltransferase synthesizes triacylglycerol from diacylglycerol and a fatty acyl-CoA.

Reactions:
1. NADH + Dihydroxyacetone phosphate + Hydrogen Ion => NAD + Glycerol 3-phosphate; enzyme: Glycerol-3-phosphate dehydrogenase [NAD(+)], cytoplasmic (Gpd1)
2. Palmityl-CoA + Glycerol 3-phosphate => Coenzyme A + LPA(16:0/0:0); enzyme: Glycerol-3-phosphate acyltransferase 1, mitochondrial (Gpam)
3. Transport: LPA(16:0/0:0) [Mitochondrial Outer Membrane] => LPA(16:0/0:0) [Endoplasmic Reticulum Membrane]
4. Linoleoyl-CoA + LPA(16:0/0:0) => Coenzyme A + PA(16:0/18:2(9Z,12Z)); enzyme: 1-acyl-sn-glycerol-3-phosphate acyltransferase beta (Agpat2)
5. Water + PA(16:0/18:2(9Z,12Z)) => DG(16:0/18:2(9Z,12Z)/0:0) + Phosphate; enzyme: Phosphatidate phosphatase LPIN1 (Lpin1)
6. Linoleoyl-CoA + DG(16:0/18:2(9Z,12Z)/0:0) => Coenzyme A + TG(16:0/18:2(9Z,12Z)/18:2(9Z,12Z))[iso3]; enzyme: Diacylglycerol O-acyltransferase 1 (Dgat1)

Linked pathways:
Glycolysis via Dihydroxyacetone phosphate

Proteins:
Diacylglycerol O-acyltransferase 1 (Dgat1, Q9Z2A7); Glycerol-3-phosphate acyltransferase 1, mitochondrial (Gpam, Q61586); Phosphatidate phosphatase LPIN1 (Lpin1, Q91ZP3); 1-acyl-sn-glycerol-3-phosphate acyltransferase beta (Agpat2, Q8K3K7); Glycerol-3-phosphate dehydrogenase [NAD(+)], cytoplasmic (Gpd1, P13707)

Metabolites:
Coenzyme A; DG(16:0/18:2(9Z,12Z)/0:0); Dihydroxyacetone phosphate; Glycerol 3-phosphate; Hydrogen Ion; LPA(16:0/0:0); Linoleoyl-CoA; NAD; NADH; PA(16:0/18:2(9Z,12Z)); Palmityl-CoA; Phosphate; TG(16:0/18:2(9Z,12Z)/18:2(9Z,12Z))[iso3]; Water

References:
PMID 8944226, PMID 3027100, PMID 3755721, PMID 3015943, PMID 11792863, PMID 11138012, PMID 16141072